A KEGG organism pathway
Organism: Lacticaseibacillus paracasei subsp. paracasei (Prokaryotes > Bacteria > Bacilli > Lacticaseibacillus)
Genes are placed on KEGG's reference pathway by orthology. The organism may not use every step.

## Reaction sequence 1 (genes listed for only part of it)
1. D-Glucose 1-phosphate => UDP-glucose. UTP + D-Glucose 1-phosphate <=> Diphosphate + UDP-glucose (R00289, EC 2.7.7.9). Catalysed by UTP--glucose-1-phosphate uridylyltransferase: LBPC_1027.
2. UDP-glucose => Amylose. Reaction R00292. No gene is listed for this step.
3. From the substrate of step 1: D-Glucose 1-phosphate => ADP-glucose. ATP + D-Glucose 1-phosphate <=> Diphosphate + ADP-glucose (R00948, EC 2.7.7.27). Catalysed by glucose-1-phosphate adenylyltransferase: LBPC_1978, LBPC_1977.
4. ADP-glucose => Amylose. ADP-glucose + Amylose <=> ADP + Amylose (R02421, EC 2.4.1.21). Catalysed by starch synthase: LBPC_1976.
5. Amylose <=> Starch (R02110, EC 2.4.1.18). Catalysed by 1,4-alpha-glucan branching enzyme: LBPC_1979.

## Reaction sequence 2
1. Starch => D-Glucose 1-phosphate. Starch + Orthophosphate <=> Amylose + D-Glucose 1-phosphate (R02111, EC 2.4.1.1). Catalysed by glycogen phosphorylase: LBPC_1975.
2. D-Glucose 1-phosphate <=> D-Glucose 6-phosphate (R08639, EC 5.4.2.2). Catalysed by phosphoglucomutase: LBPC_0889.

## Further reactions
  D-Glucose => D-Glucose 6-phosphate. ATP + D-Glucose <=> ADP + D-Glucose 6-phosphate (R00299, EC 2.7.1.2). Catalysed by glucokinase: LBPC_1581.
  beta-D-Glucose 1-phosphate <=> D-Glucose 6-phosphate (R11310, EC 5.4.2.6). Catalysed by beta-phosphoglucomutase: LBPC_0923.
  D-Glucose 6-phosphate <=> D-Fructose 6-phosphate (R00771, EC 5.3.1.9). Catalysed by glucose-6-phosphate isomerase: LBPC_1053.
  alpha,alpha'-Trehalose 6-phosphate => D-Glucose + D-Glucose 6-phosphate. H2O + alpha,alpha'-Trehalose 6-phosphate <=> D-Glucose + D-Glucose 6-phosphate (R00837, EC 3.2.1.122, 3.2.1.93). Catalysed by trehalose-6-phosphate hydrolase: LBPC_0544; maltose-6'-phosphate glucosidase: LBPC_2657.
  alpha,alpha-Trehalose => alpha,alpha'-Trehalose 6-phosphate. alpha,alpha-Trehalose + Protein N(pi)-phospho-L-histidine <=> alpha,alpha'-Trehalose 6-phosphate + Protein histidine (R02780, EC 2.7.1.201). Catalysed by sugar PTS system EIIA component: LBPC_0484.
  Cellobiose => D-Glucose. Cellobiose + H2O <=> 2 D-Glucose (R00306, EC 3.2.1.21). Catalysed by beta-glucosidase: LBPC_0618.
  Cellobiose => 6-Phospho-beta-D-glucosyl-(1,4)-D-glucose. Protein N(pi)-phospho-L-histidine + Cellobiose <=> Protein histidine + 6-Phospho-beta-D-glucosyl-(1,4)-D-glucose (R11172, EC 2.7.1.205). Catalysed by cellobiose PTS system EIIA component: LBPC_1013, LBPC_0292, LBPC_0414, LBPC_2017, LBPC_1698, LBPC_2612, LBPC_2764; cellobiose PTS system EIIB component: LBPC_0291, LBPC_0416, LBPC_1699, LBPC_2178, LBPC_2613, LBPC_2763; cellobiose PTS system EIIC component: LBPC_0259, LBPC_0290, LBPC_0415, LBPC_2020, LBPC_1697, LBPC_2761, LBPC_2620.
  6-Phospho-beta-D-glucosyl-(1,4)-D-glucose => D-Glucose 6-phosphate + D-Glucose. 6-Phospho-beta-D-glucosyl-(1,4)-D-glucose + H2O <=> D-Glucose + D-Glucose 6-phosphate (R00839, EC 3.2.1.86). Catalysed by 6-phospho-beta-glucosidase: LBPC_1032, LBPC_0413, LBPC_1696, LBPC_2614, LBPC_2122.
  Cellodextrin => Cellobiose + D-Glucose. Cellodextrin + (n-2) H2O <=> (n-2) D-Glucose + Cellobiose (R02887, EC 3.2.1.21). Catalysed by beta-glucosidase: LBPC_0618.
  Starch <=> Dextrin + Maltose (R02112, EC 3.2.1.133). Catalysed by cyclomaltodextrinase / maltogenic alpha-amylase / neopullulanase: LBPC_0921.
  Maltose => D-Glucose. Maltose + H2O <=> 2 D-Glucose (R00028, EC 3.2.1.20). Catalysed by alpha-glucosidase: LBPC_0920, LBPC_2037.
  Maltose => D-Glucose + beta-D-Glucose 1-phosphate. Maltose + Orthophosphate <=> D-Glucose + beta-D-Glucose 1-phosphate (R01555, EC 2.4.1.8). Catalysed by maltose phosphorylase: LBPC_0922.
  Maltose => Maltose 6'-phosphate. Protein N(pi)-phospho-L-histidine + Maltose <=> Protein histidine + Maltose 6'-phosphate (R04111, EC 2.7.1.208). Catalysed by sugar PTS system EIIA component: LBPC_0484; maltose/glucose PTS system EIICB component: LBPC_2658, LBPC_0486.
  Maltose 6'-phosphate => D-Glucose + D-Glucose 6-phosphate. H2O + Maltose 6'-phosphate <=> D-Glucose + D-Glucose 6-phosphate (R00838, EC 3.2.1.122). Catalysed by maltose-6'-phosphate glucosidase: LBPC_2657.
  Dextrin => D-Glucose. Dextrin + H2O <=> D-Glucose + Dextrin (R01791, EC 3.2.1.10). Catalysed by oligo-1,6-glucosidase: LBPC_0376, LBPC_2629.
  Cyclomaltodextrin => Maltodextrin. Cyclomaltodextrin + H2O <=> Maltodextrin (R03122, EC 3.2.1.54). Catalysed by cyclomaltodextrinase / maltogenic alpha-amylase / neopullulanase: LBPC_0921.
  Maltodextrin => Maltose. Maltodextrin + H2O <=> Maltose (R11262, EC 3.2.1.133). Catalysed by cyclomaltodextrinase / maltogenic alpha-amylase / neopullulanase: LBPC_0921.
  Sucrose => D-Glucose + D-Fructose. Sucrose + H2O <=> D-Fructose + D-Glucose (R00801, EC 3.2.1.10, 3.2.1.20, 3.2.1.26). Catalysed by oligo-1,6-glucosidase: LBPC_0376, LBPC_2629; alpha-glucosidase: LBPC_0920, LBPC_2037; beta-fructofuranosidase: LBPC_2040.
  Sucrose => Sucrose 6-phosphate. Sucrose + Protein N(pi)-phospho-L-histidine <=> Sucrose 6-phosphate + Protein histidine (R00811, EC 2.7.1.211). Catalysed by sucrose PTS system EIIBCA or EIIBC component: LBPC_2036, LBPC_0097.
  Sucrose 6-phosphate => D-Fructose + D-Glucose 6-phosphate. Sucrose 6-phosphate + H2O <=> D-Fructose + D-Glucose 6-phosphate (R03921, EC 3.2.1.26). Catalysed by beta-fructofuranosidase: LBPC_2040.
  Isomaltose => D-Glucose. Isomaltose + H2O <=> alpha-D-Glucose + D-Glucose (R01718, EC 3.2.1.10). Catalysed by oligo-1,6-glucosidase: LBPC_0376, LBPC_2629.
  beta-D-Glucoside => D-Glucose. beta-D-Glucoside + H2O <=> D-Glucose + ROH (R03527, EC 3.2.1.21). Catalysed by beta-glucosidase: LBPC_0618.

This pathway is Starch and sucrose metabolism - Lacticaseibacillus paracasei subsp. paracasei.
KEGG pathway lpap00500
Class: Metabolism > Carbohydrate metabolism

## Modules complete in this genome
  Glycogen biosynthesis, glucose-1P => glycogen/starch (M00854)
